glycerol-3-phosphate to fumarate electron transfer in Brevundimonas naejangsanensis
Subsystem of Brevundimonas-naejangsanensis (paromita98/RECONSTRUCTION-OF-GENOME-SCALE-METABOLIC-MODEL), a genome-scale metabolic model of Brevundimonas naejangsanensis. It holds 6 reactions and 2 genes.

- Fumarate + Menaquinol 8 => Succinate + Menaquinone 8 in the cytosol. fumarate reductase (EC 1.3.5.1), encoded by NZ_CP032707_1_1048749_1050530 or NZ_CP032707_1_1050633_1051313.
- Succinate + Ubiquinone-8 => Fumarate + Ubiquinol-8 in the cytosol. fumarate reductase complex (i.e. FRD, involved in anaerobic respiration, repressed in aerobic respiration) (EC 1.3.5.1), encoded by NZ_CP032707_1_1048749_1050530 or NZ_CP032707_1_1050633_1051313.
- Fumarate + 2-Demethylmenaquinol 8 => Succinate + 2-Demethylmenaquinone 8 in the cytosol. fumarate reductase (EC 1.3.5.1), encoded by NZ_CP032707_1_1048749_1050530 or NZ_CP032707_1_1050633_1051313.
- Succinate + Ubiquinone-6 => Fumarate + Ubiquinol-6 in the cytosol. Succinic dehydrogenase (EC 1.3.5.1), encoded by NZ_CP032707_1_1048749_1050530 or NZ_CP032707_1_1050633_1051313.
- Fumarate [cytosol] + mql7 [extracellular space] <=> Succinate [cytosol] + Menaquinone 7 [extracellular space]. succinate dehydrogenase (menaquinol 7:0 proton) (EC 1.3.5.1), encoded by NZ_CP032707_1_1048749_1050530 or NZ_CP032707_1_1050633_1051313.
- Fumarate [cytosol] + methymenaquinol 7 [extracellular space] => Succinate [cytosol] + methylmenaquinone 7 [extracellular space]. succinate dehydrogenase (methylmenaquinol 7: 0proton) (EC 1.3.5.1), encoded by NZ_CP032707_1_1048749_1050530 or NZ_CP032707_1_1050633_1051313.

Genes: NZ_CP032707_1_1048749_1050530, NZ_CP032707_1_1050633_1051313